One subsystem of G61_gf (liaochen1988/Deep_learning_metabolomics_Sergei), a genome-scale metabolic model of an organism or community that the file does not name: 12 reactions and 10 genes.
The model file names no subsystems; reactions are grouped by the subsystem or pathway that their identifiers have in BiGG, VMH, KEGG or MetaCyc, so a group may be only a fragment of its pathway.

- ADP [cytosol] + 4 H+ [periplasm] + Phosphate [cytosol] <=> ATP [cytosol] + H2O [cytosol] + 3 H+ [cytosol]. ATP synthase (four protons for one ATP) (periplasm) (EC 3.6.3.14), encoded by GCOGNHGI_00531.
- ATP [cytosol] + Calcium [extracellular space] + H2O [cytosol] => ADP [cytosol] + Calcium [cytosol] + H+ [cytosol] + Phosphate [cytosol]. Calcium transport via ABC system (EC 3.6.3.8), encoded by GCOGNHGI_02006.
- NAD+ + NADPH => NADH + NADP+ in the cytosol. NAD transhydrogenase (EC 1.6.1.1, 1.6.1.2, 1.6.1.3), encoded by GCOGNHGI_00821 and GCOGNHGI_00822.
- ATP + Phosphate => ADP + Diphosphate in the cytosol. Polyphosphate kinase, encoded by GCOGNHGI_01675.
- ATP + Diphosphate => ADP + Inorganic triphosphate in the cytosol. Polyphosphate kinase, encoded by GCOGNHGI_01675.
- Ubiquinone-8 + Succinate => Fumarate + Ubiquinol-8 in the cytosol. Succinate dehydrogenase (irreversible), encoded by GCOGNHGI_01687 or (GCOGNHGI_01686 and GCOGNHGI_01687).
- Ubiquinol-8 [cytosol] + Tetrathionate [periplasm] => 2 H+ [periplasm] + Ubiquinone-8 [cytosol] + 2 Thiosulfate [periplasm]. Tetrathionate Dehydrogenase ubiquinone 8  periplasm, no gene assigned.
- 2 H+ [periplasm] + NADH [cytosol] + NADP+ [cytosol] => 2 H+ [cytosol] + NAD+ [cytosol] + NADPH [cytosol]. NAD(P) transhydrogenase (periplasm) (EC 1.6.1.1), encoded by GCOGNHGI_00821 and GCOGNHGI_00822.
- H+ + NADPH + Oxidized thioredoxin => NADP+ + Reduced thioredoxin in the cytosol. Thioredoxin reductase (NADPH) (EC 1.6.4.5, 1.8.1.9), encoded by GCOGNHGI_01037 or GCOGNHGI_01933.
- 2 H+ [cytosol] + Menaquinol 8 [cytosol] + 0.5 O2 [cytosol] => H2O [cytosol] + 2 H+ [periplasm] + Menaquinone 8 [cytosol]. Cytochrome oxidase bd (menaquinol-8: 2 protons) (periplasm), encoded by GCOGNHGI_00512.
- Glycerol 3-phosphate + Menaquinone 8 => Dihydroxyacetone phosphate + Menaquinol 8 in the cytosol. Glycerol-3-phosphate dehydrogenase (menaquinone-8), no gene assigned.
- Hydrogen [cytosol] + 2 H+ [cytosol] + Menaquinone 8 [cytosol] => 2 H+ [periplasm] + Menaquinol 8 [cytosol]. Hydrogenase (menaquinone8: 2 protons) (periplasm), no gene assigned.

Subsystem: Oxidative Phosphorylation